blankName (saracardoso/Metabolic_Models): Blood group biosynthesis
Organism: Homo sapiens
49 reactions and 16 genes.

- LacCer pool + UDP-N-acetylglucosamine → H+ + lc3Cer + UDP in the Golgi apparatus. MAR08275 (EC 2.4.1.206), encoded by B3GNT5.
- lc3Cer + UDP-galactose → H+ + lc4Cer + UDP in the Golgi apparatus. MAR08276 (EC 2.4.1.-), encoded by B3GALT5.
- GDP-L-fucose + lc4Cer → GDP + H+ + type I H glycolipid in the Golgi apparatus. MAR08262 (EC 2.4.1.69), encoded by FUT1 or FUT2.
- type I H glycolipid + UDP-N-acetyl-D-galactosamine → H+ + type I A glycolipid + UDP in the Golgi apparatus. MAR08263, encoded by ABO.
- GDP-L-fucose + type I A glycolipid → fucacgalfucgalacglcgalgluside heparan sulfate + GDP + H+ in the Golgi apparatus. MAR08264 (EC 2.4.1.65), encoded by FUT5 or FUT6 or FUT3.
- type I H glycolipid + UDP-galactose → H+ + type I B glycolipid + UDP in the Golgi apparatus. MAR08267 (EC 2.4.1.40), encoded by ABO.
- GDP-L-fucose + type I B glycolipid → fucgalfucgalacglcgalgluside heparan sulfate + GDP + H+ in the Golgi apparatus. MAR08268 (EC 2.4.1.65), encoded by FUT5 or FUT6 or FUT3.
- GDP-L-fucose + type I H glycolipid → GDP + glycolipid + H+ in the Golgi apparatus. MAR08271 (EC 2.4.1.65), encoded by FUT5 or FUT6 or FUT3.
- GDP-L-fucose + type I H glycolipid → GDP + H+ + Leb Glycolipid in the Golgi apparatus. Fucosyltransferase 3 (Galactoside 3 (4)-L-Fucosyltransferase, Lewis Blood Group Included) 1 (EC 2.4.1.65), encoded by FUT3. PMID 12424536, 12493760, 1977660.
- CMP-N-acetylneuraminate + lc4Cer → acngalacglcgalgluside heparan sulfate + CMP + H+ in the Golgi apparatus. MAR08318 (EC 2.4.99.6), encoded by ST3GAL4 or ST3GAL3.
- acngalacglcgalgluside heparan sulfate + GDP-L-fucose → GDP + H+ + IV3Neu5Ac,III4Fuc-Lc4Cer in the Golgi apparatus. MAR08319, encoded by FUT3.
- lc3Cer + UDP-galactose → H+ + lactoneotetraosylceramide + UDP in the Golgi apparatus. MAR08277 (EC 2.4.1.-), encoded by B3GNT3.
- lactoneotetraosylceramide + UDP-N-acetylglucosamine → H+ + nLc5Cer + UDP in the Golgi apparatus. MAR08278 (EC 2.4.1.-), encoded by B3GNT2.
- nLc5Cer [Golgi apparatus] + UDP-galactose [Golgi apparatus] → H+ [Golgi apparatus] + nLc6Cer [cytosol] + UDP [Golgi apparatus]. MAR08279 (EC 2.4.1.-), encoded by B3GNT3.
- nLc5Cer + UDP-galactose → H+ + nLc6Cer + UDP in the Golgi apparatus. UDP-GlcNac:Betagal Beta-1, 3-N-Acetylglucosaminyltransferase 3, Golgi Apparatus, encoded by B3GNT3. PMID 10072769.
- GDP-L-fucose + nLc6Cer → GDP + H+ + VI2Fuc-nLc6 in the Golgi apparatus. MAR08291 (EC 2.4.1.69), encoded by FUT1 or FUT2.
- UDP-N-acetyl-D-galactosamine + VI2Fuc-nLc6 → acgalfucgalacglcgal14acglcgalgluside heparan sulfate + H+ + UDP in the Golgi apparatus. MAR08292 (EC 2.4.1.40), encoded by ABO.
- acgalfucgalacglcgal14acglcgalgluside heparan sulfate + UDP-galactose → galacgalfucgalacglcgal14acglcgalgluside heparan sulfate + H+ + UDP in the Golgi apparatus. MAR08293 (EC 2.4.1.-), encoded by B3GNT3.
- galacgalfucgalacglcgal14acglcgalgluside heparan sulfate + GDP-L-fucose → fucgalacgalfucgalacglcgal14acglcgalgluside heparan sulfate + GDP + H+ in the Golgi apparatus. MAR08294 (EC 2.4.1.69), encoded by FUT1 or FUT2.
- fucgalacgalfucgalacglcgal14acglcgalgluside heparan sulfate + UDP-N-acetyl-D-galactosamine → H+ + type IIIAb + UDP in the Golgi apparatus. MAR08295 (EC 2.4.1.40), encoded by ABO.
- UDP-galactose + VI2Fuc-nLc6 → galfucgalacglcgal14acglcgalgluside heparan sulfate + H+ + UDP in the Golgi apparatus. MAR08298 (EC 2.4.1.40), encoded by ABO. Closed in the default model.
- GDP-L-fucose + VI2Fuc-nLc6 → fucfucgalacglcgal14acglcgalgluside heparan sulfate + GDP + H+ in the Golgi apparatus. MAR08330 (EC 2.4.1.-), encoded by FUT9. Closed in the default model.
- fucfucgalacglcgal14acglcgalgluside heparan sulfate + GDP-L-fucose → fucfucfucgalacglcgal14acglcgalgluside heparan sulfate + GDP + H+ in the Golgi apparatus. MAR08331 (EC 2.4.1.-), encoded by FUT9. Closed in the default model.
- nLc6Cer + UDP-N-acetylglucosamine → H+ + nLc7Cer + UDP in the Golgi apparatus. MAR08305, encoded by B3GNT2.
- nLc7Cer + UDP-galactose → H+ + nLc8Cer + UDP in the Golgi apparatus. MAR08306 (EC 2.4.1.-), encoded by B3GNT3.
- GDP-L-fucose + nLc8Cer → fucgalacglc13galacglcgal14acglcgalgluside heparan sulfate + GDP + H+ in the Golgi apparatus. MAR08307 (EC 2.4.1.-), encoded by FUT9.
- fucgalacglc13galacglcgal14acglcgalgluside heparan sulfate + GDP-L-fucose → fucfucgalacglc13galacglcgal14acglcgalgluside heparan sulfate + GDP + H+ in the Golgi apparatus. MAR08308 (EC 2.4.1.-), encoded by FUT9.
- fucfucgalacglc13galacglcgal14acglcgalgluside heparan sulfate + GDP-L-fucose → fucfucfucgalacglc13galacglcgal14acglcgalgluside heparan sulfate + GDP + H+ in the Golgi apparatus. MAR08309 (EC 2.4.1.-), encoded by FUT9.
- nLc6Cer + UDP-N-acetylglucosamine → G00077 + H+ + UDP in the Golgi apparatus. MAR08316 (EC 2.4.1.150), encoded by GCNT2.
- G00077 [Golgi apparatus] + UDP-galactose [Golgi apparatus] → H+ [cytosol] + iso-nLc8Cer [cytosol] + UDP [Golgi apparatus]. MAR08317 (EC 2.4.1.-), encoded by B3GNT3.
- G00077 + UDP-galactose → H+ + UDP + I-Antigen in the Golgi apparatus. UDP-GlcNac:Betagal Beta-1, 3-N-Acetylglucosaminyltransferase 3, Golgi Apparatus, encoded by B3GNT3. PMID 10072769.
- 2 GDP-L-fucose + I-Antigen → fucfucgalacglcgalacglcgal14acglcgalgluside heparan sulfate + 2 GDP + 2 H+ in the Golgi apparatus. Galactoside 2-Alpha-L-Fucosyltransferase 1 (EC 2.4.1.69), encoded by FUT1. PMID 2118655.
- fucfucgalacglcgalacglcgal14acglcgalgluside heparan sulfate + 2 UDP-galactose → galgalfucfucgalacglcgalacglcgal14acglcgalgluside heparan sulfate + 2 H+ + 2 UDP in the Golgi apparatus. MAR08302 (EC 2.4.1.40), encoded by ABO.
- GDP-L-fucose + nLc6Cer → GDP + H+ + V3Fuc-nLc6Cer in the Golgi apparatus. MAR08332 (EC 2.4.1.-), encoded by FUT9. Closed in the default model.
- GDP-L-fucose + V3Fuc-nLc6Cer → fucfuc132galacglcgal14acglcgalgluside heparan sulfate + GDP + H+ in the Golgi apparatus. MAR08333 (EC 2.4.1.-), encoded by FUT9. Closed in the default model.
- GDP-L-fucose + nLc6Cer → GDP + H+ + III3Fuc-nLc6Cer in the Golgi apparatus. MAR08334 (EC 2.4.1.-), encoded by FUT9. Closed in the default model.
- CMP-N-acetylneuraminate + nLc6Cer → CMP + H+ + VI3NeuAc-nLc6Cer in the Golgi apparatus. MAR08337 (EC 2.4.99.10), encoded by ST3GAL6. Closed in the default model.
- GDP-L-fucose + lactoneotetraosylceramide → GDP + H+ + type II H glycolipid in the Golgi apparatus. MAR08280 (EC 2.4.1.69), encoded by FUT1 or FUT2.
- type II H glycolipid + UDP-galactose → galfuc12gal14acglcgalgluside heparan sulfate + H+ + UDP in the Golgi apparatus. MAR08281 (EC 2.4.1.40), encoded by ABO. Closed in the default model.
- type II H glycolipid + UDP-N-acetyl-D-galactosamine → acgalfuc12gal14acglcgalgluside heparan sulfate + H+ + UDP in the Golgi apparatus. MAR08284 (EC 2.4.1.40), encoded by ABO.
- acgalfuc12gal14acglcgalgluside heparan sulfate + UDP-galactose → galacgalfuc12gal14acglcgalgluside heparan sulfate + H+ + UDP in the Golgi apparatus. MAR08285 (EC 2.4.1.-), encoded by B3GNT3.
- galacgalfuc12gal14acglcgalgluside heparan sulfate + GDP-L-fucose → GDP + H+ + type III H glycolipid in the Golgi apparatus. MAR08286 (EC 2.4.1.69), encoded by FUT1 or FUT2.
- type III H glycolipid + UDP-N-acetyl-D-galactosamine → H+ + type III A glycolipid + UDP in the Golgi apparatus. MAR08288 (EC 2.4.1.40), encoded by ABO.
- GDP-L-fucose + type II H glycolipid → GDP + glycolipid + H+ in the Golgi apparatus. MAR08287 (EC 2.4.1.-), encoded by FUT9. Closed in the default model.
- GDP-L-fucose + type II H glycolipid → GDP + H+ + Ley Glycolipid in the Golgi apparatus. Alpha- (1, 3)-Fucosyltransferase (EC 2.4.1.152), encoded by FUT9. PMID 10386598. Closed in the default model.
- GDP-L-fucose + lactoneotetraosylceramide → GDP + H+ + lacto-N-fucopentaosyl-III-ceramide in the Golgi apparatus. MAR08322 (EC 2.4.1.-), encoded by FUT9. Closed in the default model.
- CMP-N-acetylneuraminate + lactoneotetraosylceramide → CMP + H+ + sialyl-3-paragloboside in the Golgi apparatus. MAR08325 (EC 2.4.99.10), encoded by ST3GAL6. Closed in the default model.
- GDP-L-fucose + sialyl-3-paragloboside → GDP + H+ + IV3NeuAc,III3Fuc-nLc4Cer in the Golgi apparatus. MAR08326 (EC 2.4.1.-), encoded by FUT9. Closed in the default model.
- CMP-N-acetylneuraminate + sialyl-3-paragloboside → 3,8-LD1 + CMP + H+ in the Golgi apparatus. MAR08327 (EC 2.4.99.-), encoded by ST8SIA5. Closed in the default model.

Genes: FUT1, FUT2, ABO, FUT5, FUT6, FUT3, B3GNT5, B3GALT5, B3GNT3, B3GNT2, FUT9, GCNT2, ST3GAL4, ST3GAL3, ST3GAL6, ST8SIA5